Path2Models BMID000000140956: Fructose and mannose metabolism
Organism: Pseudomonas mendocina (strain NK-01)
18 reactions and 22 genes.
The model assigns no subsystems; reactions are grouped by the KEGG pathway of their KEGG reaction, so a group may be only a fragment of its pathway. Arrows are two-way because the pipeline did not curate directions.

1. D-fructose-1,6-bisphosphate D-glyceraldehyde-3-phosphate-lyase (glycerone-phosphate-forming), EC 4.1.2.13
   D-fructofuranose 1,6-bisphosphate(4-) <-> D-glyceraldehyde 3-phosphate + glycerone phosphate  (intracellular)
   Genes: MDS_0497 or MetaCyc_GIWS_498_MONOMER or MetaCyc_GIWS_4240_MONOMER
   KEGG R01068, R01070

2. D-glyceraldehyde-3-phosphate aldose-ketose-isomerase, EC 5.3.1.1
   glycerone phosphate <-> D-glyceraldehyde 3-phosphate  (intracellular)
   Genes: MDS_3917 or MetaCyc_GIWS_3977_MONOMER
   KEGG R01015

3. D-Fructose 1-phosphate D-glyceraldehyde-3-phosphate-lyase, EC 4.1.2.13
   D-glyceraldehyde + glycerone phosphate <-> D-fructofuranose 1-phosphate(2-)  (intracellular)
   Genes: MDS_0497 or MetaCyc_GIWS_4240_MONOMER
   KEGG R02568

4. Protein-N(pai)-phosphohistidine:sugar N(pai)-phosphotransferase, EC 2.7.1.69
   2 H(+) + Protein histidine + D-fructofuranose 1-phosphate(2-) <-> beta-D-fructofuranose + Protein N(pi)-phospho-L-histidine  (intracellular)
   Genes: MDS_0900 or MDS_0902
   KEGG R03232

5. ATP:D-fructose 6-phosphotransferase, EC 2.7.1.1, 2.7.1.4
   H(+) + ADP + beta-D-fructofuranose 6-phosphate(2-) <-> beta-D-fructofuranose + ATP  (intracellular)
   Genes: MDS_2484
   KEGG R00760, R00867

6. ATP:D-fructose 1-phosphotransferase, EC 2.7.1.3
   H(+) + ADP + D-fructofuranose 1-phosphate(2-) <-> beta-D-fructofuranose + ATP  (intracellular)
   Genes: MDS_0900 or MDS_0902
   KEGG R00866

7. ATP:D-fructose-1-phosphate 6-phosphotransferase, EC 2.7.1.56
   H(+) + D-fructofuranose 1,6-bisphosphate(4-) + ADP <-> ATP + D-fructofuranose 1-phosphate(2-)  (intracellular)
   Genes: MDS_0901 or MetaCyc_GIWS_907_MONOMER
   KEGG R02071

8. L-Fuculose-1-phosphate lactaldehyde-lyase, EC 4.1.2.17
   (S)-lactaldehyde + glycerone phosphate <-> L-fuculose 1-phosphate(2-)  (intracellular)
   Genes: MDS_4180
   KEGG R02262

9. D-Fructose-1,6-bisphosphate 1-phosphohydrolase, EC 3.1.3.11
   H2O + D-fructofuranose 1,6-bisphosphate(4-) <-> beta-D-fructofuranose 6-phosphate(2-) + phosphate  (intracellular)
   Genes: MDS_0546 or MetaCyc_GIWS_547_MONOMER
   KEGG R00762, R04780

10. D-mannose-6-phosphate aldose-ketose-isomerase, EC 5.3.1.8
   beta-D-fructofuranose 6-phosphate(2-) <-> D-mannopyranose 6-phosphate(2-)  (intracellular)
   Genes: MDS_1071 or MetaCyc_GIWS_1077_MONOMER
   KEGG R00772, R01819

11. D-mannose 6-phosphate 1,6-phosphomutase, EC 5.4.2.8
   alpha-D-mannose 1-phosphate(2-) <-> D-mannopyranose 6-phosphate(2-)  (intracellular)
   Genes: MDS_4709 or MetaCyc_GIWS_4781_MONOMER
   KEGG R01818

12. ATP:D-fructose-6-phosphate 1-phosphotransferase, EC 2.7.1.11
   H(+) + D-fructofuranose 1,6-bisphosphate(4-) + ADP <-> ATP + beta-D-fructofuranose 6-phosphate(2-)  (intracellular)
   Genes: MDS_0546
   KEGG R00756, R04779

13. diphosphate:D-fructose-6-phosphate 1-phosphotransferase, EC 2.7.1.90
   H(+) + D-fructofuranose 1,6-bisphosphate(4-) + phosphate <-> diphosphate(3-) + beta-D-fructofuranose 6-phosphate(2-)  (intracellular)
   Genes: MDS_0546
   KEGG R00764, R02073

14. GTP:alpha-D-mannose-1-phosphate guanylyltransferase, EC 2.7.7.13
   H(+) + GTP + alpha-D-mannose 1-phosphate(2-) <-> diphosphate(3-) + GDP-alpha-D-mannose  (intracellular)
   Genes: MDS_1071 or MDS_4598 or MetaCyc_GIWS_1077_MONOMER or MetaCyc_GIWS_4670_MONOMER
   KEGG R00885

15. GDP-D-mannose:NAD+ 6-oxidoreductase, EC 1.1.1.132
   H2O + 2 NAD(+) + GDP-alpha-D-mannose <-> 3 H(+) + 2 NADH(2-) + GDP-D-mannuronate  (intracellular)
   Genes: MDS_1082 or MetaCyc_GIWS_1088_MONOMER
   KEGG R00880

16. GDP:D-mannose-1-phosphate guanylyltransferase, EC 2.7.7.22
   H(+) + GDP-alpha-D-mannose + phosphate <-> H(+) + GDP(2-) + alpha-D-mannose 1-phosphate(2-)  (intracellular)
   Genes: MDS_1071 or MDS_4598 or MetaCyc_GIWS_1077_MONOMER or MetaCyc_GIWS_4670_MONOMER
   KEGG R00883

17. R02438
   L-rhamnofuranose <-> L-rhamnopyranose  (intracellular)
   KEGG R02438

18. Poly(beta-D-1,4-mannuronide) lyase, EC 4.2.2.11, 4.2.2.3
   alginate <-> alginate  (intracellular)
   Genes: MDS_1075
   KEGG R03706